One subsystem of SRR9206200.asm1 (Gibbons-Lab/2021_microbiome_course_data), a genome-scale metabolic model of an organism or community that the file does not name: 3 reactions and 2 genes.
The model file names no subsystems; reactions are grouped by the subsystem or pathway that their identifiers have in BiGG, VMH, KEGG or MetaCyc, so a group may be only a fragment of its pathway.

- Alpha-L-Arabinan (3 subunits) + 2 H2O -> 3 L-Arabinose in the extracellular space. Alpha-N-arabinofuranosidase, encoded by k141_47_21.
- D-Arabitol [extracellular space] + H+ [extracellular space] -> D-Arabitol [cytosol] + H+ [cytosol]. D-arabinitol transport in via proton symporter, encoded by k141_66_204.
- D-Arabitol + NAD+ <-> H+ + NADH + D-Xylulose in the cytosol. D-arabitol dehydrogenase (EC 1.1.1.11), no gene assigned.

Genes: k141_47_21, k141_66_204

Subsystem: Pentose and glucuronate interconversions